1091045.3 (emmamglass/PATHGENN): Glucosinolate biosynthesis
Organism: Cutibacterium acnes subsp. defendens ATCC 11828
6 reactions and 2 genes.
The model file names no subsystems; reactions are grouped by the subsystem or pathway that their identifiers have in BiGG, VMH, KEGG or MetaCyc, so a group may be only a fragment of its pathway.
Gene identifiers with a prefix, such as pac:PPA1362, appear to be sequence matches in KEGG and can belong to other species.

1. 2-(2'-methylthio)ethylmalate hydroxymutase (rxn13975_c), EC 5.4.4.-
   2-(2'-Methylthio)ethylmalate ⇌ 3-(2'-Methylthio)ethylmalate  (cytosol)
   Genes: pac:PPA1362 or pac:PPA1363

2. 2-(3'-methylthio)heptylmalate hydroxymutase (rxn14156_c), EC 5.4.4.-
   2-(7'-Methylthio)heptylmalate ⇌ 3-(7'-Methylthio)heptylmalate  (cytosol)
   Genes: pac:PPA1362 or pac:PPA1363

3. 2-(3'-methylthio)butylmalate hydroxymutase (rxn14059_c), EC 5.4.4.-
   2-(4'-Methylthio)butylmalate ⇌ 3-(4'-Methylthio)butylmalate  (cytosol)
   Genes: pac:PPA1362 or pac:PPA1363

4. 2-(3'-methylthio)pentylmalate hydroxymutase (rxn14278_c), EC 5.4.4.-
   2-(5'-Methylthio)pentylmalate ⇌ 3-(5'-Methylthio)pentylmalate  (cytosol)
   Genes: pac:PPA1362 or pac:PPA1363

5. 2-(3'-methylthio)hexylmalate hydroxymutase (rxn13995_c), EC 5.4.4.-
   2-(6'-Methylthio)hexylmalate ⇌ 3-(6'-Methylthio)hexylmalate  (cytosol)
   Genes: pac:PPA1362 or pac:PPA1363

6. 2-(3'-methylthio)propylmalate hydroxymutase (rxn14248_c), EC 5.4.4.-
   2-(3'-Methylthio)propylmalate ⇌ 3-(3'-Methylthio)propylmalate  (cytosol)
   Genes: pac:PPA1362 or pac:PPA1363